Drug metabolism - other enzymes in [Clostridium] sp. CAG:452 (metagenomic species pangenome msp_0645)
Subsystem of Gut microbiome atlas model msp_0645, a genome-scale metabolic model of [Clostridium] sp. CAG:452 (metagenomic species pangenome msp_0645). It holds 10 reactions.
The model file names no subsystems; reactions are grouped by the subsystem or pathway that their identifiers have in BiGG, VMH, KEGG or MetaCyc, so a group may be only a fragment of its pathway.

reaction | equation | compartment | EC | gene rule | PMID
rxn11749: 5'-deoxy-5-fluorocytidine aminohydrolase | NH3 + Doxifluridine → H2O + H+ + 5'-Deoxy-5-fluorocytidine | cytosol | 3.5.4.5 | - | -
rxn11757: 5-fluorouridine:phosphate alpha-D-ribosyltransferase | Ribose 1-phosphate + 5-FU ⇌ Phosphate + H+ + 5-Fluorouridine | cytosol | 2.4.2.3 | - | -
rxn11760: ATP:5-fluorouridine 5'-phosphotransferase | ATP + 5-Fluorouridine ⇌ ADP + 5-Fluorouridine monophosphate | cytosol | 2.7.1.48 | - | -
rxn11759: 5-fluorouridine monophosphate:diphosphate | PRPP + 5-FU → PPi + 5-Fluorouridine monophosphate | cytosol | 2.4.2.10 | - | -
rxn11761: ATP:5-fluorodeoxyuridine 5'-phosphotransferase | ATP + Floxuridine → ADP + 5-Fluorodeoxyuridine monophosphate | cytosol | 2.7.1.21 | - | -
rxn11765: 6-thioinosine 5'-monophosphate:diphosphate | PRPP + Mercaptopurine ⇌ PPi + 6-Thioinosine 5'-monophosphate | cytosol | 2.4.2.8 | - | -
rxn11768: 6-thioinosine 5'-monophosphate:NAD+ oxidoreductase | H2O + NAD + 6-Thioinosine 5'-monophosphate ⇌ NADH + H+ + 6-Thioxanthine 5'-monophosphate | cytosol | 1.1.1.205 | - | -
rxn11766: 6-methylthiopurine 5'-monophosphate ribonucleotide:diphosphate | PRPP + 6-Methylmercaptopurine → PPi + 6-Methylthioinosine-5'-monophosphate | cytosol | 2.4.2.8 | - | -
rxn11773: 6-thioguanosine monophosphate:diphosphate | PRPP + Thioguanine ⇌ PPi + 6-Thioguanosine monophosphate | cytosol | 2.4.2.8 | - | -
rxn11772: 6-thioxanthine 5'-monophosphate:L-glutamine amido-ligase | PPi + AMP + L-Glutamate + H+ + 6-Thioguanosine monophosphate → H2O + ATP + L-Glutamine + 6-Thioxanthine 5'-monophosphate | cytosol | 6.3.5.2 | - | -